Glyoxylate and dicarboxylate metabolism in Lactobacillus acidophilus NCFM
Subsystem of Lactobacillus acidophilus NCFM (Tjmoutinho/Lactobacillus), a genome-scale metabolic model of Lactobacillus acidophilus NCFM. It holds 4 reactions and 4 genes.
The model file names no subsystems; reactions are grouped by the subsystem or pathway that their identifiers have in BiGG, VMH, KEGG or MetaCyc, so a group may be only a fragment of its pathway.

1. Glycolate:NADP+ oxidoreductase, EC 1.1.1.26, 1.1.1.79
   NADP + Glycolate <-> NADPH + Glyoxalate + H+  (cytosol)
   Genes: 272621_._13_._peg_._894 and 272621_._13_._peg_._894

2. Glycolate:NAD+ oxidoreductase, EC 1.1.1.26, 1.1.1.29, 1.1.99.14
   NAD + Glycolate <-> NADH + Glyoxalate + H+  (cytosol)
   Genes: (272621_._13_._peg_._894 and 272621_._13_._peg_._894) or 272621_._13_._peg_._894

3. glycine synthase, EC 1.4.4.2, 1.8.1.4, 2.1.2.10
   NAD + Glycine + Tetrahydrofolate <-> NADH + CO2 + NH3 + 5-10-Methylenetetrahydrofolate  (cytosol)
   Genes: 272621_._13_._peg_._1475

4. hydroxypyruvate carboxy-lyase (glycolaldehyde-forming), EC 4.1.1.40
   H+ + Hydroxypyruvate <-> CO2 + Glycolaldehyde  (cytosol)
   Genes: 272621_._13_._peg_._1530 or 272621_._13_._peg_._445